Nostoc-punctiforme (paromita98/RECONSTRUCTION-OF-GENOME-SCALE-METABOLIC-MODEL): 4-nitrophenol degradation I
Organism: Nostoc punctiforme
4 reactions and 5 genes.

1. 4-Hydroxymuconic-semialdehyde:NAD+ oxidoreductase (rxn03551_c0), EC 1.2.1.61
   H2O + NAD + 4-Hydroxymuconic semialdehyde -> 2 H+ + NADH + Maleylacetate  (cytosol)
   Genes: NC_010628_1_1438454_1439893 or NC_010628_1_5750450_5749086 or NC_010628_1_6551374_6552804

2. 3-oxoadipate:NAD+ oxidoreductase (rxn02141_c0), EC 1.3.1.32
   H+ + NADH + Maleylacetate -> NAD + 3-Oxoadipate  (cytosol)
   Genes: NC_010628_1_1438454_1439893 or NC_010628_1_5750483_5749086 or NC_010628_1_6551377_6552798

3. 3-oxoadipate:NADP+ oxidoreductase (rxn02142_c0), EC 1.3.1.32
   H+ + NADPH + Maleylacetate -> NADP + 3-Oxoadipate  (cytosol)
   Genes: NC_010628_1_1438454_1439893 or NC_010628_1_5750483_5749086 or NC_010628_1_6551377_6552798

4. maleylacetate reductase (rxn16086_c0), EC 1.3.1.32
   H+ + NADH + 5-Methylmaleylacetate -> NAD + 2-Methyl-3-oxoadipate  (cytosol)
   Genes: NC_010628_1_1438454_1439893 or NC_010628_1_5750483_5749086 or NC_010628_1_6551377_6552798

Genes: NC_010628_1_1438454_1439893, NC_010628_1_5750483_5749086, NC_010628_1_6551377_6552798, NC_010628_1_5750450_5749086, NC_010628_1_6551374_6552804